Glycosphingolipid biosynthesis-lacto and neolacto series in Homo sapiens
Subsystem of blankName (saracardoso/Metabolic_Models), a genome-scale metabolic model of Homo sapiens. It holds 40 reactions and 25 genes.

- LacCer pool + UDP-N-acetylglucosamine → H+ + lc3Cer + UDP in the cytosol. MAR00859 (EC 2.4.1.206), encoded by B3GNT5.
- lc3Cer + UDP-galactose → H+ + lc4Cer + UDP in the cytosol. MAR00860 (EC 2.4.1.86), encoded by B3GALT2 or B3GALT1 or B3GALT5.
- GDP-L-fucose + lc4Cer → GDP + H+ + IV2Fuc-Lc4Cer in the cytosol. MAR00864 (EC 2.4.1.69), encoded by FUT1 or FUT2.
- IV2Fuc-Lc4Cer + UDP-N-acetyl-D-galactosamine → H+ + type I A glycolipid + UDP in the cytosol. MAR00867 (EC 2.4.1.40), encoded by ABO.
- GDP-L-fucose + type I A glycolipid → fucacgalfucgalacglcgalgluside heparan sulfate + GDP + H+ in the cytosol. MAR00870 (EC 2.4.1.65), encoded by FUT5 or FUT6 or FUT3.
- IV2Fuc-Lc4Cer + UDP-galactose → H+ + type I B glycolipid + UDP in the cytosol. MAR00868 (EC 2.4.1.37), encoded by ABO. Closed in the default model.
- G00040 + GDP + H+ ⇌ GDP-L-fucose + type I B glycolipid in the cytosol. MAR00873 (EC 2.4.1.65), encoded by FUT5 or FUT6 or FUT3.
- G00038 + GDP-L-fucose → GDP + H+ + type I B glycolipid in the cytosol. MAR00866 (EC 2.4.1.69), encoded by FUT1 or FUT2.
- GDP-L-fucose + sialyl-3-paragloboside → GDP + H+ + IV3NeuAc,III3Fuc-nLc4Cer in the cytosol. MAR00878 (EC 2.4.1.152, 2.4.1.-), encoded by FUT9 or FUT7 or FUT4.
- GDP-L-fucose + paragloboside → GDP + H+ + IV2Fuc-nLc4Cer in the cytosol. MAR00883 (EC 2.4.1.69), encoded by FUT1 or FUT2. Closed in the default model.
- IV2Fuc-nLc4Cer + UDP-N-acetyl-D-galactosamine → H+ + type II A antigen + UDP in the cytosol. MAR00884 (EC 2.4.1.40), encoded by ABO. Closed in the default model.
- type II A antigen + UDP-galactose → G00057 + H+ + UDP in the cytosol. MAR00885 (EC 2.4.1.-), no gene assigned. Closed in the default model.
- G00057 + GDP-L-fucose → GDP + H+ + type III H glycolipid in the cytosol. MAR00886 (EC 2.4.1.69), encoded by FUT1 or FUT2. Closed in the default model.
- type III H glycolipid + UDP-N-acetyl-D-galactosamine → H+ + type III A glycolipid + UDP in the cytosol. MAR00887 (EC 2.4.1.40), encoded by ABO. Closed in the default model.
- GDP-L-fucose + nLc8Cer → G00084 + GDP + H+ in the cytosol. MAR00893 (EC 2.4.1.152, 2.4.1.65, 2.4.1.-), encoded by FUT5 or FUT6 or FUT3 or FUT9 or FUT4.
- G00084 + GDP-L-fucose → G00085 + GDP + H+ in the cytosol. MAR00894 (EC 2.4.1.152, 2.4.1.65, 2.4.1.-), encoded by FUT5 or FUT6 or FUT3 or FUT9 or FUT4.
- G00085 + GDP-L-fucose → G00086 + GDP + H+ in the cytosol. MAR00895 (EC 2.4.1.152, 2.4.1.65, 2.4.1.-), encoded by FUT5 or FUT6 or FUT3 or FUT9 or FUT4.
- GDP-L-fucose + nLc6Cer → GDP + H+ + VI2Fuc-nLc6 in the cytosol. MAR00898 (EC 2.4.1.69), encoded by FUT1 or FUT2.
- GDP-L-fucose + VI2Fuc-nLc6 → G00081 + GDP + H+ in the cytosol. MAR00899 (EC 2.4.1.152, 2.4.1.65, 2.4.1.-), encoded by FUT5 or FUT6 or FUT3 or FUT9 or FUT4.
- G00081 + GDP-L-fucose → G00082 + GDP + H+ in the cytosol. MAR00900 (EC 2.4.1.152, 2.4.1.65, 2.4.1.-), encoded by FUT5 or FUT6 or FUT3 or FUT9 or FUT4.
- UDP-galactose + VI2Fuc-nLc6 → G00083 + H+ + UDP in the cytosol. MAR00901 (EC 2.4.1.37), encoded by ABO. Closed in the default model.
- UDP-N-acetyl-D-galactosamine + VI2Fuc-nLc6 → G00072 + H+ + UDP in the cytosol. MAR00902 (EC 2.4.1.40), encoded by ABO. Closed in the default model.
- G00072 + UDP-galactose → G00073 + H+ + UDP in the cytosol. MAR00903 (EC 2.4.1.-), no gene assigned. Closed in the default model.
- G00073 + GDP-L-fucose → G00074 + GDP + H+ in the cytosol. MAR00904 (EC 2.4.1.69), encoded by FUT1 or FUT2. Closed in the default model.
- G00074 + UDP-N-acetyl-D-galactosamine → H+ + type IIIAb + UDP in the cytosol. MAR00905 (EC 2.4.1.40), encoded by ABO. Closed in the default model.
- GDP-L-fucose + iso-nLc8Cer → GDP + H+ + monofucosyllactoisooctaosylceramide in the cytosol. MAR00908 (EC 2.4.1.69), encoded by FUT1 or FUT2.
- GDP-L-fucose + monofucosyllactoisooctaosylceramide → G00079 + GDP + H+ in the cytosol. MAR00909 (EC 2.4.1.69), encoded by FUT1 or FUT2.
- GDP-L-fucose + nLc6Cer → GDP + H+ + III3Fuc-nLc6Cer in the cytosol. MAR00911 (EC 2.4.1.152, 2.4.1.65, 2.4.1.-), encoded by FUT5 or FUT6 or FUT3 or FUT9 or FUT4.
- lc4Cer + UDP-galactose → G00038 + H+ + UDP in the cytosol. MAR00865 (EC 2.4.1.87), encoded by GBGT1.
- lc3Cer + UDP-galactose → H+ + paragloboside + UDP in the cytosol. MAR00875 (EC 2.4.1.-), encoded by B4GALT1 or B4GALT2 or B4GALT4 or B4GALT3.
- CMP-N-acetylneuraminate + paragloboside → CMP + H+ + sialyl-3-paragloboside in the cytosol. MAR00876 (EC 2.4.99.10), encoded by ST3GAL6.
- CMP-N-acetylneuraminate + sialyl-3-paragloboside → 3,8-LD1 + CMP + H+ in the cytosol. MAR00877 (EC 2.4.99.8), encoded by ST8SIA1.
- paragloboside + UDP-N-acetylglucosamine → H+ + nLc5Cer + UDP in the cytosol. MAR00889 (EC 2.4.1.149, 2.4.1.-), encoded by B3GNT2 or B4GAT1 or B3GNT4 or B3GNT3.
- nLc5Cer + UDP-galactose → H+ + nLc6Cer + UDP in the cytosol. MAR00890 (EC 2.4.1.-), encoded by B4GALT1 or B4GALT2 or B4GALT4 or B4GALT3.
- nLc6Cer + UDP-N-acetylglucosamine → H+ + nLc7Cer + UDP in the cytosol. MAR00891 (EC 2.4.1.149, 2.4.1.-), encoded by B3GNT2 or B4GAT1 or B3GNT4 or B3GNT3.
- nLc7Cer + UDP-galactose → H+ + nLc8Cer + UDP in the cytosol. MAR00892 (EC 2.4.1.-), encoded by B3GNT3.
- nLc6Cer + UDP-N-acetylglucosamine → G00077 + H+ + UDP in the cytosol. MAR00906 (EC 2.4.1.150), encoded by GCNT2. Closed in the default model.
- G00077 + UDP-galactose → H+ + iso-nLc8Cer + UDP in the cytosol. MAR00907 (EC 2.4.1.-), no gene assigned. Closed in the default model.
- CMP-N-acetylneuraminate + nLc6Cer → CMP + H+ + VI3NeuAc-nLc6Cer in the cytosol. MAR00910 (EC 2.4.99.10), encoded by ST3GAL6. Closed in the default model.
- sphingosine + UDP-galactose ⇌ H+ + psychosine + UDP in the cytosol. MAR00912 (EC 2.4.1.23), no gene assigned.

Genes: B3GNT5, B3GALT2, B3GALT1, B3GALT5, FUT1, FUT2, GBGT1, ABO, FUT5, FUT6, FUT3, B4GALT1, B4GALT2, B4GALT4, B4GALT3, ST3GAL6, ST8SIA1, FUT9, FUT7, FUT4, B3GNT2, B4GAT1, B3GNT4, B3GNT3, GCNT2